Bile acid metabolism in Listeria monocytogenes
Subsystem of Listeria_monocytogenes_SLCC_7179 (opencobra/cobratoolbox), a genome-scale metabolic model of Listeria monocytogenes. It holds 4 reactions and 1 gene.

reaction | equation | compartment | EC | gene rule | PMID
GCDCHOLBHSe: Glycochenodeoxycholate hydrolysis by bile salt hydrolase (EC 3.5.1.24) | glycochenodeoxycholate + H2O → chenodeoxycholate + Glycine + H+ | extracellular space | - | 879090.3.peg.2048 | -
GCHOLBHSe: Glycocholate hydrolysis by bile salt hydrolase (EC 3.5.1.24) | glycocholate + H2O → Cholate + Glycine + H+ | extracellular space | - | 879090.3.peg.2048 | -
TCDCHOLBHSe: Taurochenodeoxycholate hydrolysis by bile salt hydrolase (EC 3.5.1.24, EC 3.5.1.74) | H2O + taurochenodeoxycholate → chenodeoxycholate + H+ + Taurine | extracellular space | - | 879090.3.peg.2048 | -
TCHOLBHSe: Taurocholate hydrolysis by bile salt hydrolase (EC 3.5.1.24) | H2O + taurocholate → Cholate + H+ + Taurine | extracellular space | - | 879090.3.peg.2048 | -